# Cardiolipin Biosynthesis CL(18:2(9Z,12Z)/20:5(5Z,8Z,11Z,14Z,17Z)/18:4(6Z,9Z,12Z,15Z)/18:2(9Z,12Z)) (PW302129)

Organism: Mus musculus
Category: Metabolic
Propagated by homology from PW220081

## Summary
Cardiolipin (CL) is an important component of the inner mitochondrial membrane where it constitutes about 20% of the total lipid composition. It is essential for the optimal function of numerous enzymes that are involved in mitochondrial energy metabolism (Wikipedia). Cardiolipin biosynthesis occurs mainly in the mitochondria, but there also exists an alternative synthesis route for CDP-diacylglycerol that takes place in the endoplasmic reticulum. This second route may supplement this pathway. All membrane-localized enzymes are coloured dark green in the image. First, dihydroxyacetone phosphate (or glycerone phosphate) from glycolysis is used by the cytosolic enzyme glycerol-3-phosphate dehydrogenase [NAD(+)] to synthesize sn-glycerol 3-phosphate. Second, the mitochondrial outer membrane enzyme glycerol-3-phosphate acyltransferase esterifies an acyl-group to the sn-1 position of sn-glycerol 3-phosphate to form 1-acyl-sn-glycerol 3-phosphate (lysophosphatidic acid or LPA). Third, the enzyme 1-acyl-sn-glycerol-3-phosphate acyltransferase converts LPA into phosphatidic acid (PA or 1,2-diacyl-sn-glycerol 3-phosphate) by esterifying an acyl-group to the sn-2 position of the glycerol backbone. PA is then transferred to the inner mitochondrial membrane to continue cardiolipin synthesis. Fourth, magnesium-dependent phosphatidate cytidylyltransferase catalyzes the conversion of PA into CDP-diacylglycerol. Fifth, CDP-diacylglycerol--glycerol-3-phosphate 3-phosphatidyltransferase synthesizes phosphatidylglycerophosphate (PGP). Sixth, phosphatidylglycerophosphatase and protein-tyrosine phosphatase dephosphorylates PGP to form phosphatidylglycerol (PG). Last, cardiolipin synthase catalyzes the synthesis of cardiolipin by transferring a phosphatidyl group from a second CDP-diacylglycerol to PG. It requires a divalent metal cation cofactor.

## Reactions among these elements
1. Dihydroxyacetone phosphate + NADH => Glycerol 3-phosphate + NAD; enzyme: Glycerol-3-phosphate dehydrogenase [NAD(+)], cytoplasmic (Gpd1)
2. CDP-DG(18:2(9Z,12Z)/20:5(5Z,8Z,11Z,14Z,17Z)) + Glycerol 3-phosphate => PGP(18:2(9Z,12Z)/20:5(5Z,8Z,11Z,14Z,17Z)) + Cytidine monophosphate; enzyme: CDP-diacylglycerol--glycerol-3-phosphate 3-phosphatidyltransferase, mitochondrial
3. Linoleoyl-CoA + Glycerol 3-phosphate => Coenzyme A + LysoPA(18:2(9Z,12Z)/0:0); enzyme: Glycerol-3-phosphate acyltransferase (Gpam), glycerol-3-phosphate acyltransferase
4. LysoPA(18:2(9Z,12Z)/0:0) + Eicosapentaenoyl-CoA => Coenzyme A + PA(18:2(9Z,12Z)/20:5(5Z,8Z,11Z,14Z,17Z)); enzyme: 1-Acyl-sn-glycerol-3-phosphate acyltransferase epsilon

## Proteins
Glycerol-3-phosphate dehydrogenase [NAD(+)], cytoplasmic (Gpd1, P13707); Glycerol-3-phosphate dehydrogenase [NAD(+)], cytoplasmic (Gpd1, Q5DTS5); 1-Acyl-sn-glycerol-3-phosphate acyltransferase epsilon (Agpat5, Q9D1E8); 1-acyl-sn-glycerol-3-phosphate acyltransferase epsilon (Agpat5, Q8CGN6); Phosphatidate cytidylyltransferase 2 (Cds2, Q99L43); Phosphatidate cytidylyltransferase 2 (Cds2, Q6NSU1); CDP-diacylglycerol--glycerol-3-phosphate 3-phosphatidyltransferase, mitochondrial (Pgs1, Q8BHF7); CDP-diacylglycerol--glycerol-3-phosphate 3-phosphatidyltransferase, mitochondrial (Pgs1, Q8R4R7); Phosphatidylglycerophosphatase and protein-tyrosine phosphatase 1 (Ptpmt1, Q66GT5); Phosphatidylglycerophosphatase and protein-tyrosine phosphatase 1 (Ptpmt1, Q9D622); Glycerol-3-phosphate acyltransferase; Cardiolipin synthase

## Genes in the diagram
Gpam, Crls1

## Metabolites
CDP-DG(18:2(9Z,12Z)/20:5(5Z,8Z,11Z,14Z,17Z)); Coenzyme A; Cytidine monophosphate; Cytidine triphosphate; Dihydroxyacetone phosphate; Eicosapentaenoyl-CoA; Glycerol 3-phosphate; Hydrogen Ion; Linoleoyl-CoA; LysoPA(18:2(9Z,12Z)/0:0); NAD; NADH; PA(18:2(9Z,12Z)/20:5(5Z,8Z,11Z,14Z,17Z)); PG(16:0/16:0); PGP(18:2(9Z,12Z)/20:5(5Z,8Z,11Z,14Z,17Z)); Phosphate; Pyrophosphate; Water